Steroid biosynthesis in Saccharomyces cerevisiae S288C
Subsystem of Model Exported from COBRA Toolbox (hongzhonglu/yeast_GEM_multi_omics_analysis), a genome-scale metabolic model of Saccharomyces cerevisiae S288C. It holds 33 reactions and 19 genes.

reaction | equation | compartment | EC | gene rule | PMID
acyl-CoA:sterol acyltransferase (oleoyl-CoA:ergosterol), ER membrane | oleoyl-CoA + ergosterol -> CoA + ergosteryl oleate | cytoplasm | - | ARE1 or ARE2 | -
C-s24 sterol reductase | ergosta-5,7,22,24(28)-tetraen-3beta-ol + H+ + NADPH -> ergosterol + NADP(+) | cytoplasm | - | ERG4 | -
lanosterol synthase | (S)-2,3-epoxysqualene -> lanosterol | cytoplasm | - | ERG7 | -
cytochrome P450 lanosterol 14-alpha-demethylase (NADP) | 2 H+ + lanosterol + 3 NADPH + 3 oxygen -> 4,4-dimethyl-5alpha-cholesta-8,14,24-trien-3beta-ol + formate + 4 H2O + 3 NADP(+) | cytoplasm | - | ERG11 and NCP1 | -
C-14 sterol reductase | 4,4-dimethyl-5alpha-cholesta-8,14,24-trien-3beta-ol + H+ + NADPH -> 14-demethyllanosterol + NADP(+) | cytoplasm | - | ERG24 | -
C-4 sterol methyl oxidase (4,4-dimethylzymosterol) | 14-demethyllanosterol + 5 H+ + 3 oxygen + 6 Ferrocytochrome b5 -> 4beta-methylzymosterol-4alpha-carboxylic acid + 4 H2O + 6 Ferricytochrome b5 | cytoplasm | - | ERG25 | -
C-3 sterol dehydrogenase (4-methylzymosterol) | 4beta-methylzymosterol-4alpha-carboxylic acid + NAD -> 3-dehydro-4-methylzymosterol + CO2 + NADH | cytoplasm | - | ERG26 | -
C-3 sterol keto reductase (4-methylzymosterol) | 3-dehydro-4-methylzymosterol + H+ + NADPH -> 4alpha-methylzymosterol + NADP(+) | cytoplasm | - | ERG27 | -
C-4 methyl sterol oxidase | 4alpha-methylzymosterol + H+ + NADPH + oxygen -> H2O + NADP(+) + zymosterol intermediate 1a | cytoplasm | - | ERG25 | -
C-3 sterol dehydrogenase | NADP(+) + zymosterol intermediate 1c -> CO2 + NADPH + zymosterol intermediate 2 | cytoplasm | - | ERG26 | -
C-3 sterol keto reductase (zymosterol) | H+ + NADPH + zymosterol intermediate 2 -> NADP(+) + zymosterol | cytoplasm | - | ERG27 | -
S-adenosyl-methionine delta-24-sterol-c-methyltransferase | S-adenosyl-L-methionine + zymosterol -> fecosterol + H+ + S-adenosyl-L-homocysteine | cytoplasm | - | ERG6 | -
C-8 sterol isomerase | fecosterol -> episterol | cytoplasm | - | ERG2 | -
C-5 sterol desaturase | episterol + H+ + NADPH + oxygen -> ergosta-5,7,24(28)-trien-3beta-ol + 2 H2O + NADP(+) | cytoplasm | - | ERG3 | -
cholestenol delta-isomerase, lumped reaction | oxygen + S-adenosyl-L-methionine + zymosterol -> ergosta-5,7,22,24(28)-tetraen-3beta-ol + H+ + 2 H2O + S-adenosyl-L-homocysteine | cytoplasm | - | - | -
C-4 methyl sterol oxidase | H+ + NADPH + oxygen + zymosterol intermediate 1a -> 2 H2O + NADP(+) + zymosterol intermediate 1b | cytoplasm | - | ERG25 | -
C-4 methyl sterol oxidase | NADPH + oxygen + zymosterol intermediate 1b -> H2O + NADP(+) + zymosterol intermediate 1c | cytoplasm | - | ERG25 | -
squalene epoxidase (NAD) | H+ + NADH + oxygen + squalene -> (S)-2,3-epoxysqualene + H2O + NAD | cytoplasm | - | ERG1 | -
squalene epoxidase (NADP) | H+ + NADPH + oxygen + squalene -> (S)-2,3-epoxysqualene + H2O + NADP(+) | cytoplasm | - | ERG1 | -
squalene synthase | 2 farnesyl diphosphate + H+ + NADPH -> 2 diphosphate + NADP(+) + squalene | cytoplasm | - | ERG9 | -
UDP-glucose:ergosterol glucosyltransferase | ergosterol + UDP-D-glucose -> ergosterol 3-beta-D-glucoside + H+ + UDP | cytoplasm | - | ATG26 | -
ergosteryl ester hydrolase (16:1), lipid particle | ergosteryl palmitoleate + H2O -> ergosterol + H+ + palmitoleate | cytoplasm | - | TGL1 or YEH1 | -
ergosteryl ester hydrolase (18:1), lipid particle | H2O + ergosteryl oleate -> ergosterol + H+ + oleate | cytoplasm | - | TGL1 or YEH1 | -
episteryl ester hydrolase (16:1), lipid particle | H2O + episteryl palmitoleate -> H+ + palmitoleate + episterol | cytoplasm | - | YEH1 | -
episteryl ester hydrolase (18:1), lipid particle | H2O + episteryl oleate -> H+ + oleate + episterol | cytoplasm | - | YEH1 | -
fecosteryl ester hydrolase (16:1), lipid particle | H2O + fecosteryl palmitoleate -> fecosterol + H+ + palmitoleate | cytoplasm | - | YEH1 | -
fecosteryl ester hydrolase (18:1), lipid particle | H2O + fecosteryl oleate -> fecosterol + H+ + oleate | cytoplasm | - | YEH1 | -
lanosteryl ester hydrolase (16:1), lipid particle | H2O + lanosteryl palmitoleate -> H+ + palmitoleate + lanosterol | cytoplasm | - | YEH1 | -
lanosteryl ester hydrolase (18:1), lipid particle | H2O + lanosteryl oleate -> H+ + oleate + lanosterol | cytoplasm | - | YEH1 | -
zymosteryl ester hydrolase (16:1), lipid particle | H2O + zymosteryl palmitoleate -> H+ + zymosterol + palmitoleate | cytoplasm | - | YEH1 | -
zymosteryl ester hydrolase (18:1), lipid particle | H2O + zymosteryl oleate -> H+ + zymosterol + oleate | cytoplasm | - | YEH1 | -
zymosteryl ester hydrolase (16:1), cell envelope | H2O + zymosteryl palmitoleate -> H+ + zymosterol + palmitoleate | cytoplasm | - | YEH2 | -
zymosteryl ester hydrolase (18:1), cell envelope | H2O + zymosteryl oleate -> H+ + zymosterol + oleate | cytoplasm | - | YEH2 | -